KBase model GCF_000508245.1: Glycolysis / Gluconeogenesis
Organism: Mycoplasma ovis str. Michigan
11 reactions and 11 genes.
The model file names no subsystems; reactions are grouped by the subsystem or pathway that their identifiers have in BiGG, VMH, KEGG or MetaCyc, so a group may be only a fragment of its pathway.

1. D-Glyceraldehyde-3-phosphate:NAD+ oxidoreductase(phosphorylating), EC 1.2.1.12, 1.2.1.59
   NAD + Phosphate + Glyceraldehyde3-phosphate <=> NADH + H+ + 1,3-Bisphospho-D-glycerate  (cytosol)
   Genes: MR07_RS00355

2. ATP:3-phospho-D-glycerate 1-phosphotransferase, EC 2.7.2.3
   ATP + 3-Phosphoglycerate <=> ADP + 1,3-Bisphospho-D-glycerate  (cytosol)
   Genes: MR07_RS00360

3. (S)-Lactate:NAD+ oxidoreductase, EC 1.1.1.27
   NAD + L-Lactate <=> NADH + Pyruvate + H+  (cytosol)
   Genes: MR07_RS00945

4. ATP:pyruvate 2-O-phosphotransferase, EC 2.7.1.40
   ATP + Pyruvate <=> ADP + Phosphoenolpyruvate + H+  (cytosol)
   Genes: MR07_RS01770

5. 2-phospho-D-glycerate hydro-lyase (phosphoenolpyruvate-forming), EC 4.2.1.11
   2-Phospho-D-glycerate <=> H2O + Phosphoenolpyruvate  (cytosol)
   Genes: MR07_RS01760

6. D-glyceraldehyde-3-phosphate aldose-ketose-isomerase, EC 5.3.1.1
   Glyceraldehyde3-phosphate <=> Glycerone-phosphate  (cytosol)
   Genes: MR07_RS03380

7. 2-Phospho-D-glycerate 2,3-phosphomutase, EC 5.4.2.1, 5.4.2.11, 5.4.2.12
   2-Phospho-D-glycerate <=> 3-Phosphoglycerate  (cytosol)
   Genes: MR07_RS03080 and MR07_RS01835 and MR07_RS03375

8. alpha-D-Glucose 6-phosphate ketol-isomerase, EC 5.1.3.15, 5.3.1.9
   D-glucose-6-phosphate <=> beta-D-Glucose 6-phosphate  (cytosol)
   Genes: MR07_RS00060

9. beta-D-Glucose 6-phosphate ketol-isomerase, EC 5.3.1.9
   beta-D-Glucose 6-phosphate <=> D-fructose-6-phosphate  (cytosol)
   Genes: MR07_RS00060

10. D-glyceraldehyde 3-phosphate:NADP+ oxidoreductase, EC 1.2.1.9
   H2O + NADP + Glyceraldehyde3-phosphate => NADPH + 2 H+ + 3-Phosphoglycerate  (cytosol)
   Genes: MR07_RS00140

11. alpha-D-Glucose 1-phosphate 1,6-phosphomutase, EC 5.4.2.2, 5.4.2.5
   D-glucose-6-phosphate => Glucose-1-phosphate  (cytosol)